ME_matrix_GlcAer_WT (opencobra/cobratoolbox): Reactions with no subsystem (part 135 of 494)
Organism: an organism or community that the file does not name
61636 reactions.

- 149 EF-G.GTP + 9 EF-Tu.GTP.ala1-tRNA + 3 EF-Tu.GTP.ala2-tRNA + 3 EF-Tu.GTP.arg1-tRNA + EF-Tu.GTP.argU-tRNA + EF-Tu.GTP.argW-tRNA + 5 EF-Tu.GTP.asn1-tRNA + 9 EF-Tu.GTP.asp1-tRNA + 2 EF-Tu.GTP.cysT-tRNA + 7 EF-Tu.GTP.gln1-tRNA + 3 EF-Tu.GTP.gln2-tRNA + 11 EF-Tu.GTP.glu1-tRNA + 3 EF-Tu.GTP.gly1-tRNA + EF-Tu.GTP.glyT-tRNA + EF-Tu.GTP.glyU-tRNA + 6 EF-Tu.GTP.hisR-tRNA + 10 EF-Tu.GTP.ile1-tRNA + 2 EF-Tu.GTP.ile2-tRNA + 2 EF-Tu.GTP.leu1-tRNA + 3 EF-Tu.GTP.leu2-tRNA + 4 EF-Tu.GTP.leuU-tRNA + EF-Tu.GTP.leuW-tRNA + 8 EF-Tu.GTP.leuZ-tRNA + 7 EF-Tu.GTP.lys1-tRNA + 2 EF-Tu.GTP.met1-tRNA + 6 EF-Tu.GTP.phe1-tRNA + 2 EF-Tu.GTP.pro1-tRNA + 2 EF-Tu.GTP.pro2-tRNA + EF-Tu.GTP.proL-tRNA + 2 EF-Tu.GTP.proM-tRNA + EF-Tu.GTP.ser2-tRNA + 2 EF-Tu.GTP.ser3-tRNA + 2 EF-Tu.GTP.serT-tRNA + 2 EF-Tu.GTP.serV-tRNA + 4 EF-Tu.GTP.thr1-tRNA + 2 EF-Tu.GTP.thr2-tRNA + 3 EF-Tu.GTP.thrU-tRNA + EF-Tu.GTP.trpT-tRNA + 3 EF-Tu.GTP.tyr1-tRNA + 4 EF-Tu.GTP.val1-tRNA + 2 EF-Tu.GTP.val2-tRNA + 6 EF-Tu.GTP.val3-tRNA + 745 mg2 + rib_ini_b2094_1 -> rib_70_elo1_b2094_1_cplx. tl_elo_b2094_1_rib1, no gene assigned.
- 148 H2O + rib_70_elo1_b2094_1_cplx -> 148 EF-G.GDP + 148 EF-Tu.GDP + 9 ala1_tRNA + 3 ala2_tRNA + 3 arg1_tRNA + argU_tRNA + argW_tRNA + 5 asn1_tRNA + 9 asp1_tRNA + 2 cysT_tRNA + fmet_tRNA + 7 gln1_tRNA + 3 gln2_tRNA + 10 glu1_tRNA + 3 gly1_tRNA + glyT_tRNA + glyU_tRNA + 296 H+ + 6 hisR_tRNA + 10 ile1_tRNA + 2 ile2_tRNA + 2 leu1_tRNA + 3 leu2_tRNA + 4 leuU_tRNA + leuW_tRNA + 8 leuZ_tRNA + 7 lys1_tRNA + 2 met1_tRNA + 745 mg2 + 6 phe1_tRNA + 296 Phosphate + 2 pro1_tRNA + 2 pro2_tRNA + proL_tRNA + 2 proM_tRNA + rib_70_elo2_b2094_1_cplx + ser2_tRNA + 2 ser3_tRNA + 2 serT_tRNA + 2 serV_tRNA + 4 thr1_tRNA + 2 thr2_tRNA + 3 thrU_tRNA + trpT_tRNA + 3 tyr1_tRNA + 4 val1_tRNA + 2 val2_tRNA + 6 val3_tRNA. tl_elo_b2094_1_rib2, no gene assigned.
- 596 EF-G.GTP + 36 EF-Tu.GTP.ala1-tRNA + 12 EF-Tu.GTP.ala2-tRNA + 12 EF-Tu.GTP.arg1-tRNA + 4 EF-Tu.GTP.argU-tRNA + 4 EF-Tu.GTP.argW-tRNA + 20 EF-Tu.GTP.asn1-tRNA + 36 EF-Tu.GTP.asp1-tRNA + 8 EF-Tu.GTP.cysT-tRNA + 28 EF-Tu.GTP.gln1-tRNA + 12 EF-Tu.GTP.gln2-tRNA + 44 EF-Tu.GTP.glu1-tRNA + 12 EF-Tu.GTP.gly1-tRNA + 4 EF-Tu.GTP.glyT-tRNA + 4 EF-Tu.GTP.glyU-tRNA + 24 EF-Tu.GTP.hisR-tRNA + 40 EF-Tu.GTP.ile1-tRNA + 8 EF-Tu.GTP.ile2-tRNA + 8 EF-Tu.GTP.leu1-tRNA + 12 EF-Tu.GTP.leu2-tRNA + 16 EF-Tu.GTP.leuU-tRNA + 4 EF-Tu.GTP.leuW-tRNA + 32 EF-Tu.GTP.leuZ-tRNA + 28 EF-Tu.GTP.lys1-tRNA + 8 EF-Tu.GTP.met1-tRNA + 24 EF-Tu.GTP.phe1-tRNA + 8 EF-Tu.GTP.pro1-tRNA + 8 EF-Tu.GTP.pro2-tRNA + 4 EF-Tu.GTP.proL-tRNA + 8 EF-Tu.GTP.proM-tRNA + 4 EF-Tu.GTP.ser2-tRNA + 8 EF-Tu.GTP.ser3-tRNA + 8 EF-Tu.GTP.serT-tRNA + 8 EF-Tu.GTP.serV-tRNA + 16 EF-Tu.GTP.thr1-tRNA + 8 EF-Tu.GTP.thr2-tRNA + 12 EF-Tu.GTP.thrU-tRNA + 4 EF-Tu.GTP.trpT-tRNA + 12 EF-Tu.GTP.tyr1-tRNA + 16 EF-Tu.GTP.val1-tRNA + 8 EF-Tu.GTP.val2-tRNA + 24 EF-Tu.GTP.val3-tRNA + 2980 mg2 + rib_ini_b2094_4 -> rib_70_elo1_b2094_4_cplx. tl_elo_b2094_4_rib1, no gene assigned.
- 592 H2O + rib_70_elo1_b2094_4_cplx -> 592 EF-G.GDP + 592 EF-Tu.GDP + 36 ala1_tRNA + 12 ala2_tRNA + 12 arg1_tRNA + 4 argU_tRNA + 4 argW_tRNA + 20 asn1_tRNA + 36 asp1_tRNA + 8 cysT_tRNA + 4 fmet_tRNA + 28 gln1_tRNA + 12 gln2_tRNA + 40 glu1_tRNA + 12 gly1_tRNA + 4 glyT_tRNA + 4 glyU_tRNA + 1184 H+ + 24 hisR_tRNA + 40 ile1_tRNA + 8 ile2_tRNA + 8 leu1_tRNA + 12 leu2_tRNA + 16 leuU_tRNA + 4 leuW_tRNA + 32 leuZ_tRNA + 28 lys1_tRNA + 8 met1_tRNA + 2980 mg2 + 24 phe1_tRNA + 1184 Phosphate + 8 pro1_tRNA + 8 pro2_tRNA + 4 proL_tRNA + 8 proM_tRNA + rib_70_elo2_b2094_4_cplx + 4 ser2_tRNA + 8 ser3_tRNA + 8 serT_tRNA + 8 serV_tRNA + 16 thr1_tRNA + 8 thr2_tRNA + 12 thrU_tRNA + 4 trpT_tRNA + 12 tyr1_tRNA + 16 val1_tRNA + 8 val2_tRNA + 24 val3_tRNA. tl_elo_b2094_4_rib2, no gene assigned.
- 1192 EF-G.GTP + 72 EF-Tu.GTP.ala1-tRNA + 24 EF-Tu.GTP.ala2-tRNA + 24 EF-Tu.GTP.arg1-tRNA + 8 EF-Tu.GTP.argU-tRNA + 8 EF-Tu.GTP.argW-tRNA + 40 EF-Tu.GTP.asn1-tRNA + 72 EF-Tu.GTP.asp1-tRNA + 16 EF-Tu.GTP.cysT-tRNA + 56 EF-Tu.GTP.gln1-tRNA + 24 EF-Tu.GTP.gln2-tRNA + 88 EF-Tu.GTP.glu1-tRNA + 24 EF-Tu.GTP.gly1-tRNA + 8 EF-Tu.GTP.glyT-tRNA + 8 EF-Tu.GTP.glyU-tRNA + 48 EF-Tu.GTP.hisR-tRNA + 80 EF-Tu.GTP.ile1-tRNA + 16 EF-Tu.GTP.ile2-tRNA + 16 EF-Tu.GTP.leu1-tRNA + 24 EF-Tu.GTP.leu2-tRNA + 32 EF-Tu.GTP.leuU-tRNA + 8 EF-Tu.GTP.leuW-tRNA + 64 EF-Tu.GTP.leuZ-tRNA + 56 EF-Tu.GTP.lys1-tRNA + 16 EF-Tu.GTP.met1-tRNA + 48 EF-Tu.GTP.phe1-tRNA + 16 EF-Tu.GTP.pro1-tRNA + 16 EF-Tu.GTP.pro2-tRNA + 8 EF-Tu.GTP.proL-tRNA + 16 EF-Tu.GTP.proM-tRNA + 8 EF-Tu.GTP.ser2-tRNA + 16 EF-Tu.GTP.ser3-tRNA + 16 EF-Tu.GTP.serT-tRNA + 16 EF-Tu.GTP.serV-tRNA + 32 EF-Tu.GTP.thr1-tRNA + 16 EF-Tu.GTP.thr2-tRNA + 24 EF-Tu.GTP.thrU-tRNA + 8 EF-Tu.GTP.trpT-tRNA + 24 EF-Tu.GTP.tyr1-tRNA + 32 EF-Tu.GTP.val1-tRNA + 16 EF-Tu.GTP.val2-tRNA + 48 EF-Tu.GTP.val3-tRNA + 5960 mg2 + rib_ini_b2094_8 -> rib_70_elo1_b2094_8_cplx. tl_elo_b2094_8_rib1, no gene assigned.
- 1184 H2O + rib_70_elo1_b2094_8_cplx -> 1184 EF-G.GDP + 1184 EF-Tu.GDP + 72 ala1_tRNA + 24 ala2_tRNA + 24 arg1_tRNA + 8 argU_tRNA + 8 argW_tRNA + 40 asn1_tRNA + 72 asp1_tRNA + 16 cysT_tRNA + 8 fmet_tRNA + 56 gln1_tRNA + 24 gln2_tRNA + 80 glu1_tRNA + 24 gly1_tRNA + 8 glyT_tRNA + 8 glyU_tRNA + 2368 H+ + 48 hisR_tRNA + 80 ile1_tRNA + 16 ile2_tRNA + 16 leu1_tRNA + 24 leu2_tRNA + 32 leuU_tRNA + 8 leuW_tRNA + 64 leuZ_tRNA + 56 lys1_tRNA + 16 met1_tRNA + 5960 mg2 + 48 phe1_tRNA + 2368 Phosphate + 16 pro1_tRNA + 16 pro2_tRNA + 8 proL_tRNA + 16 proM_tRNA + rib_70_elo2_b2094_8_cplx + 8 ser2_tRNA + 16 ser3_tRNA + 16 serT_tRNA + 16 serV_tRNA + 32 thr1_tRNA + 16 thr2_tRNA + 24 thrU_tRNA + 8 trpT_tRNA + 24 tyr1_tRNA + 32 val1_tRNA + 16 val2_tRNA + 48 val3_tRNA. tl_elo_b2094_8_rib2, no gene assigned.
- 5028 EF-G.GTP + 396 EF-Tu.GTP.ala1-tRNA + 156 EF-Tu.GTP.ala2-tRNA + 264 EF-Tu.GTP.arg1-tRNA + 36 EF-Tu.GTP.argX-tRNA + 144 EF-Tu.GTP.asn1-tRNA + 228 EF-Tu.GTP.asp1-tRNA + 96 EF-Tu.GTP.cysT-tRNA + 156 EF-Tu.GTP.gln1-tRNA + 96 EF-Tu.GTP.gln2-tRNA + 408 EF-Tu.GTP.glu1-tRNA + 204 EF-Tu.GTP.gly1-tRNA + 12 EF-Tu.GTP.glyT-tRNA + 60 EF-Tu.GTP.glyU-tRNA + 168 EF-Tu.GTP.hisR-tRNA + 324 EF-Tu.GTP.ile1-tRNA + 72 EF-Tu.GTP.ile2-tRNA + 156 EF-Tu.GTP.leu1-tRNA + 36 EF-Tu.GTP.leu2-tRNA + 84 EF-Tu.GTP.leuU-tRNA + 108 EF-Tu.GTP.leuZ-tRNA + 168 EF-Tu.GTP.lys1-tRNA + 108 EF-Tu.GTP.met1-tRNA + 180 EF-Tu.GTP.phe1-tRNA + 132 EF-Tu.GTP.pro1-tRNA + 12 EF-Tu.GTP.pro2-tRNA + 36 EF-Tu.GTP.proL-tRNA + 36 EF-Tu.GTP.proM-tRNA + 36 EF-Tu.GTP.ser1-tRNA + 24 EF-Tu.GTP.ser2-tRNA + 12 EF-Tu.GTP.ser3-tRNA + 72 EF-Tu.GTP.serT-tRNA + 132 EF-Tu.GTP.serV-tRNA + 84 EF-Tu.GTP.thr1-tRNA + 12 EF-Tu.GTP.thr2-tRNA + 108 EF-Tu.GTP.thr3-tRNA + 48 EF-Tu.GTP.thrU-tRNA + 60 EF-Tu.GTP.trpT-tRNA + 204 EF-Tu.GTP.tyr1-tRNA + 156 EF-Tu.GTP.val1-tRNA + 84 EF-Tu.GTP.val2-tRNA + 120 EF-Tu.GTP.val3-tRNA + 25140 mg2 + rib_ini_b2095_12 -> rib_70_elo1_b2095_12_cplx. tl_elo_b2095_12_rib1, no gene assigned.
- 5016 H2O + rib_70_elo1_b2095_12_cplx -> 5016 EF-G.GDP + 5016 EF-Tu.GDP + 396 ala1_tRNA + 156 ala2_tRNA + 264 arg1_tRNA + 36 argX_tRNA + 144 asn1_tRNA + 228 asp1_tRNA + 96 cysT_tRNA + 12 fmet_tRNA + 156 gln1_tRNA + 96 gln2_tRNA + 396 glu1_tRNA + 204 gly1_tRNA + 12 glyT_tRNA + 60 glyU_tRNA + 10032 H+ + 168 hisR_tRNA + 324 ile1_tRNA + 72 ile2_tRNA + 156 leu1_tRNA + 36 leu2_tRNA + 84 leuU_tRNA + 108 leuZ_tRNA + 168 lys1_tRNA + 108 met1_tRNA + 25140 mg2 + 180 phe1_tRNA + 10032 Phosphate + 132 pro1_tRNA + 12 pro2_tRNA + 36 proL_tRNA + 36 proM_tRNA + rib_70_elo2_b2095_12_cplx + 36 ser1_tRNA + 24 ser2_tRNA + 12 ser3_tRNA + 72 serT_tRNA + 132 serV_tRNA + 84 thr1_tRNA + 12 thr2_tRNA + 108 thr3_tRNA + 48 thrU_tRNA + 60 trpT_tRNA + 204 tyr1_tRNA + 156 val1_tRNA + 84 val2_tRNA + 120 val3_tRNA. tl_elo_b2095_12_rib2, no gene assigned.
- 419 EF-G.GTP + 33 EF-Tu.GTP.ala1-tRNA + 13 EF-Tu.GTP.ala2-tRNA + 22 EF-Tu.GTP.arg1-tRNA + 3 EF-Tu.GTP.argX-tRNA + 12 EF-Tu.GTP.asn1-tRNA + 19 EF-Tu.GTP.asp1-tRNA + 8 EF-Tu.GTP.cysT-tRNA + 13 EF-Tu.GTP.gln1-tRNA + 8 EF-Tu.GTP.gln2-tRNA + 34 EF-Tu.GTP.glu1-tRNA + 17 EF-Tu.GTP.gly1-tRNA + EF-Tu.GTP.glyT-tRNA + 5 EF-Tu.GTP.glyU-tRNA + 14 EF-Tu.GTP.hisR-tRNA + 27 EF-Tu.GTP.ile1-tRNA + 6 EF-Tu.GTP.ile2-tRNA + 13 EF-Tu.GTP.leu1-tRNA + 3 EF-Tu.GTP.leu2-tRNA + 7 EF-Tu.GTP.leuU-tRNA + 9 EF-Tu.GTP.leuZ-tRNA + 14 EF-Tu.GTP.lys1-tRNA + 9 EF-Tu.GTP.met1-tRNA + 15 EF-Tu.GTP.phe1-tRNA + 11 EF-Tu.GTP.pro1-tRNA + EF-Tu.GTP.pro2-tRNA + 3 EF-Tu.GTP.proL-tRNA + 3 EF-Tu.GTP.proM-tRNA + 3 EF-Tu.GTP.ser1-tRNA + 2 EF-Tu.GTP.ser2-tRNA + EF-Tu.GTP.ser3-tRNA + 6 EF-Tu.GTP.serT-tRNA + 11 EF-Tu.GTP.serV-tRNA + 7 EF-Tu.GTP.thr1-tRNA + EF-Tu.GTP.thr2-tRNA + 9 EF-Tu.GTP.thr3-tRNA + 4 EF-Tu.GTP.thrU-tRNA + 5 EF-Tu.GTP.trpT-tRNA + 17 EF-Tu.GTP.tyr1-tRNA + 13 EF-Tu.GTP.val1-tRNA + 7 EF-Tu.GTP.val2-tRNA + 10 EF-Tu.GTP.val3-tRNA + 2095 mg2 + rib_ini_b2095_1 -> rib_70_elo1_b2095_1_cplx. tl_elo_b2095_1_rib1, no gene assigned.
- 418 H2O + rib_70_elo1_b2095_1_cplx -> 418 EF-G.GDP + 418 EF-Tu.GDP + 33 ala1_tRNA + 13 ala2_tRNA + 22 arg1_tRNA + 3 argX_tRNA + 12 asn1_tRNA + 19 asp1_tRNA + 8 cysT_tRNA + fmet_tRNA + 13 gln1_tRNA + 8 gln2_tRNA + 33 glu1_tRNA + 17 gly1_tRNA + glyT_tRNA + 5 glyU_tRNA + 836 H+ + 14 hisR_tRNA + 27 ile1_tRNA + 6 ile2_tRNA + 13 leu1_tRNA + 3 leu2_tRNA + 7 leuU_tRNA + 9 leuZ_tRNA + 14 lys1_tRNA + 9 met1_tRNA + 2095 mg2 + 15 phe1_tRNA + 836 Phosphate + 11 pro1_tRNA + pro2_tRNA + 3 proL_tRNA + 3 proM_tRNA + rib_70_elo2_b2095_1_cplx + 3 ser1_tRNA + 2 ser2_tRNA + ser3_tRNA + 6 serT_tRNA + 11 serV_tRNA + 7 thr1_tRNA + thr2_tRNA + 9 thr3_tRNA + 4 thrU_tRNA + 5 trpT_tRNA + 17 tyr1_tRNA + 13 val1_tRNA + 7 val2_tRNA + 10 val3_tRNA. tl_elo_b2095_1_rib2, no gene assigned.
- 10056 EF-G.GTP + 792 EF-Tu.GTP.ala1-tRNA + 312 EF-Tu.GTP.ala2-tRNA + 528 EF-Tu.GTP.arg1-tRNA + 72 EF-Tu.GTP.argX-tRNA + 288 EF-Tu.GTP.asn1-tRNA + 456 EF-Tu.GTP.asp1-tRNA + 192 EF-Tu.GTP.cysT-tRNA + 312 EF-Tu.GTP.gln1-tRNA + 192 EF-Tu.GTP.gln2-tRNA + 816 EF-Tu.GTP.glu1-tRNA + 408 EF-Tu.GTP.gly1-tRNA + 24 EF-Tu.GTP.glyT-tRNA + 120 EF-Tu.GTP.glyU-tRNA + 336 EF-Tu.GTP.hisR-tRNA + 648 EF-Tu.GTP.ile1-tRNA + 144 EF-Tu.GTP.ile2-tRNA + 312 EF-Tu.GTP.leu1-tRNA + 72 EF-Tu.GTP.leu2-tRNA + 168 EF-Tu.GTP.leuU-tRNA + 216 EF-Tu.GTP.leuZ-tRNA + 336 EF-Tu.GTP.lys1-tRNA + 216 EF-Tu.GTP.met1-tRNA + 360 EF-Tu.GTP.phe1-tRNA + 264 EF-Tu.GTP.pro1-tRNA + 24 EF-Tu.GTP.pro2-tRNA + 72 EF-Tu.GTP.proL-tRNA + 72 EF-Tu.GTP.proM-tRNA + 72 EF-Tu.GTP.ser1-tRNA + 48 EF-Tu.GTP.ser2-tRNA + 24 EF-Tu.GTP.ser3-tRNA + 144 EF-Tu.GTP.serT-tRNA + 264 EF-Tu.GTP.serV-tRNA + 168 EF-Tu.GTP.thr1-tRNA + 24 EF-Tu.GTP.thr2-tRNA + 216 EF-Tu.GTP.thr3-tRNA + 96 EF-Tu.GTP.thrU-tRNA + 120 EF-Tu.GTP.trpT-tRNA + 408 EF-Tu.GTP.tyr1-tRNA + 312 EF-Tu.GTP.val1-tRNA + 168 EF-Tu.GTP.val2-tRNA + 240 EF-Tu.GTP.val3-tRNA + 50280 mg2 + rib_ini_b2095_24 -> rib_70_elo1_b2095_24_cplx. tl_elo_b2095_24_rib1, no gene assigned.
- 10032 H2O + rib_70_elo1_b2095_24_cplx -> 10032 EF-G.GDP + 10032 EF-Tu.GDP + 792 ala1_tRNA + 312 ala2_tRNA + 528 arg1_tRNA + 72 argX_tRNA + 288 asn1_tRNA + 456 asp1_tRNA + 192 cysT_tRNA + 24 fmet_tRNA + 312 gln1_tRNA + 192 gln2_tRNA + 792 glu1_tRNA + 408 gly1_tRNA + 24 glyT_tRNA + 120 glyU_tRNA + 20064 H+ + 336 hisR_tRNA + 648 ile1_tRNA + 144 ile2_tRNA + 312 leu1_tRNA + 72 leu2_tRNA + 168 leuU_tRNA + 216 leuZ_tRNA + 336 lys1_tRNA + 216 met1_tRNA + 50280 mg2 + 360 phe1_tRNA + 20064 Phosphate + 264 pro1_tRNA + 24 pro2_tRNA + 72 proL_tRNA + 72 proM_tRNA + rib_70_elo2_b2095_24_cplx + 72 ser1_tRNA + 48 ser2_tRNA + 24 ser3_tRNA + 144 serT_tRNA + 264 serV_tRNA + 168 thr1_tRNA + 24 thr2_tRNA + 216 thr3_tRNA + 96 thrU_tRNA + 120 trpT_tRNA + 408 tyr1_tRNA + 312 val1_tRNA + 168 val2_tRNA + 240 val3_tRNA. tl_elo_b2095_24_rib2, no gene assigned.
- 4528 EF-G.GTP + 448 EF-Tu.GTP.ala1-tRNA + 144 EF-Tu.GTP.ala2-tRNA + 112 EF-Tu.GTP.arg1-tRNA + 16 EF-Tu.GTP.argU-tRNA + 16 EF-Tu.GTP.argW-tRNA + 32 EF-Tu.GTP.argX-tRNA + 224 EF-Tu.GTP.asn1-tRNA + 256 EF-Tu.GTP.asp1-tRNA + 64 EF-Tu.GTP.cysT-tRNA + 144 EF-Tu.GTP.gln1-tRNA + 96 EF-Tu.GTP.gln2-tRNA + 240 EF-Tu.GTP.glu1-tRNA + 176 EF-Tu.GTP.gly1-tRNA + 32 EF-Tu.GTP.glyT-tRNA + 64 EF-Tu.GTP.glyU-tRNA + 208 EF-Tu.GTP.hisR-tRNA + 224 EF-Tu.GTP.ile1-tRNA + 16 EF-Tu.GTP.ile2-tRNA + 208 EF-Tu.GTP.leu1-tRNA + 64 EF-Tu.GTP.leu2-tRNA + 64 EF-Tu.GTP.leuU-tRNA + 48 EF-Tu.GTP.leuZ-tRNA + 192 EF-Tu.GTP.lys1-tRNA + 96 EF-Tu.GTP.met1-tRNA + 144 EF-Tu.GTP.phe1-tRNA + 64 EF-Tu.GTP.pro1-tRNA + 48 EF-Tu.GTP.pro2-tRNA + 32 EF-Tu.GTP.proL-tRNA + 16 EF-Tu.GTP.proM-tRNA + 32 EF-Tu.GTP.ser1-tRNA + 32 EF-Tu.GTP.ser2-tRNA + 80 EF-Tu.GTP.ser3-tRNA + 48 EF-Tu.GTP.serT-tRNA + 64 EF-Tu.GTP.serV-tRNA + 96 EF-Tu.GTP.thr1-tRNA + 32 EF-Tu.GTP.thr2-tRNA + 80 EF-Tu.GTP.thr3-tRNA + 48 EF-Tu.GTP.thrU-tRNA + 16 EF-Tu.GTP.trpT-tRNA + 112 EF-Tu.GTP.tyr1-tRNA + 224 EF-Tu.GTP.val1-tRNA + 128 EF-Tu.GTP.val2-tRNA + 48 EF-Tu.GTP.val3-tRNA + 22640 mg2 + rib_ini_b2096_16 -> rib_70_elo1_b2096_16_cplx. tl_elo_b2096_16_rib1, no gene assigned.
- 4512 H2O + rib_70_elo1_b2096_16_cplx -> 4512 EF-G.GDP + 4512 EF-Tu.GDP + 432 ala1_tRNA + 144 ala2_tRNA + 112 arg1_tRNA + 16 argU_tRNA + 16 argW_tRNA + 32 argX_tRNA + 224 asn1_tRNA + 256 asp1_tRNA + 64 cysT_tRNA + 16 fmet_tRNA + 144 gln1_tRNA + 96 gln2_tRNA + 240 glu1_tRNA + 176 gly1_tRNA + 32 glyT_tRNA + 64 glyU_tRNA + 9024 H+ + 208 hisR_tRNA + 224 ile1_tRNA + 16 ile2_tRNA + 208 leu1_tRNA + 64 leu2_tRNA + 64 leuU_tRNA + 48 leuZ_tRNA + 192 lys1_tRNA + 96 met1_tRNA + 22640 mg2 + 144 phe1_tRNA + 9024 Phosphate + 64 pro1_tRNA + 48 pro2_tRNA + 32 proL_tRNA + 16 proM_tRNA + rib_70_elo2_b2096_16_cplx + 32 ser1_tRNA + 32 ser2_tRNA + 80 ser3_tRNA + 48 serT_tRNA + 64 serV_tRNA + 96 thr1_tRNA + 32 thr2_tRNA + 80 thr3_tRNA + 48 thrU_tRNA + 16 trpT_tRNA + 112 tyr1_tRNA + 224 val1_tRNA + 128 val2_tRNA + 48 val3_tRNA. tl_elo_b2096_16_rib2, no gene assigned.
- 283 EF-G.GTP + 28 EF-Tu.GTP.ala1-tRNA + 9 EF-Tu.GTP.ala2-tRNA + 7 EF-Tu.GTP.arg1-tRNA + EF-Tu.GTP.argU-tRNA + EF-Tu.GTP.argW-tRNA + 2 EF-Tu.GTP.argX-tRNA + 14 EF-Tu.GTP.asn1-tRNA + 16 EF-Tu.GTP.asp1-tRNA + 4 EF-Tu.GTP.cysT-tRNA + 9 EF-Tu.GTP.gln1-tRNA + 6 EF-Tu.GTP.gln2-tRNA + 15 EF-Tu.GTP.glu1-tRNA + 11 EF-Tu.GTP.gly1-tRNA + 2 EF-Tu.GTP.glyT-tRNA + 4 EF-Tu.GTP.glyU-tRNA + 13 EF-Tu.GTP.hisR-tRNA + 14 EF-Tu.GTP.ile1-tRNA + EF-Tu.GTP.ile2-tRNA + 13 EF-Tu.GTP.leu1-tRNA + 4 EF-Tu.GTP.leu2-tRNA + 4 EF-Tu.GTP.leuU-tRNA + 3 EF-Tu.GTP.leuZ-tRNA + 12 EF-Tu.GTP.lys1-tRNA + 6 EF-Tu.GTP.met1-tRNA + 9 EF-Tu.GTP.phe1-tRNA + 4 EF-Tu.GTP.pro1-tRNA + 3 EF-Tu.GTP.pro2-tRNA + 2 EF-Tu.GTP.proL-tRNA + EF-Tu.GTP.proM-tRNA + 2 EF-Tu.GTP.ser1-tRNA + 2 EF-Tu.GTP.ser2-tRNA + 5 EF-Tu.GTP.ser3-tRNA + 3 EF-Tu.GTP.serT-tRNA + 4 EF-Tu.GTP.serV-tRNA + 6 EF-Tu.GTP.thr1-tRNA + 2 EF-Tu.GTP.thr2-tRNA + 5 EF-Tu.GTP.thr3-tRNA + 3 EF-Tu.GTP.thrU-tRNA + EF-Tu.GTP.trpT-tRNA + 7 EF-Tu.GTP.tyr1-tRNA + 14 EF-Tu.GTP.val1-tRNA + 8 EF-Tu.GTP.val2-tRNA + 3 EF-Tu.GTP.val3-tRNA + 1415 mg2 + rib_ini_b2096_1 -> rib_70_elo1_b2096_1_cplx. tl_elo_b2096_1_rib1, no gene assigned.
- 282 H2O + rib_70_elo1_b2096_1_cplx -> 282 EF-G.GDP + 282 EF-Tu.GDP + 27 ala1_tRNA + 9 ala2_tRNA + 7 arg1_tRNA + argU_tRNA + argW_tRNA + 2 argX_tRNA + 14 asn1_tRNA + 16 asp1_tRNA + 4 cysT_tRNA + fmet_tRNA + 9 gln1_tRNA + 6 gln2_tRNA + 15 glu1_tRNA + 11 gly1_tRNA + 2 glyT_tRNA + 4 glyU_tRNA + 564 H+ + 13 hisR_tRNA + 14 ile1_tRNA + ile2_tRNA + 13 leu1_tRNA + 4 leu2_tRNA + 4 leuU_tRNA + 3 leuZ_tRNA + 12 lys1_tRNA + 6 met1_tRNA + 1415 mg2 + 9 phe1_tRNA + 564 Phosphate + 4 pro1_tRNA + 3 pro2_tRNA + 2 proL_tRNA + proM_tRNA + rib_70_elo2_b2096_1_cplx + 2 ser1_tRNA + 2 ser2_tRNA + 5 ser3_tRNA + 3 serT_tRNA + 4 serV_tRNA + 6 thr1_tRNA + 2 thr2_tRNA + 5 thr3_tRNA + 3 thrU_tRNA + trpT_tRNA + 7 tyr1_tRNA + 14 val1_tRNA + 8 val2_tRNA + 3 val3_tRNA. tl_elo_b2096_1_rib2, no gene assigned.
- 2264 EF-G.GTP + 224 EF-Tu.GTP.ala1-tRNA + 72 EF-Tu.GTP.ala2-tRNA + 56 EF-Tu.GTP.arg1-tRNA + 8 EF-Tu.GTP.argU-tRNA + 8 EF-Tu.GTP.argW-tRNA + 16 EF-Tu.GTP.argX-tRNA + 112 EF-Tu.GTP.asn1-tRNA + 128 EF-Tu.GTP.asp1-tRNA + 32 EF-Tu.GTP.cysT-tRNA + 72 EF-Tu.GTP.gln1-tRNA + 48 EF-Tu.GTP.gln2-tRNA + 120 EF-Tu.GTP.glu1-tRNA + 88 EF-Tu.GTP.gly1-tRNA + 16 EF-Tu.GTP.glyT-tRNA + 32 EF-Tu.GTP.glyU-tRNA + 104 EF-Tu.GTP.hisR-tRNA + 112 EF-Tu.GTP.ile1-tRNA + 8 EF-Tu.GTP.ile2-tRNA + 104 EF-Tu.GTP.leu1-tRNA + 32 EF-Tu.GTP.leu2-tRNA + 32 EF-Tu.GTP.leuU-tRNA + 24 EF-Tu.GTP.leuZ-tRNA + 96 EF-Tu.GTP.lys1-tRNA + 48 EF-Tu.GTP.met1-tRNA + 72 EF-Tu.GTP.phe1-tRNA + 32 EF-Tu.GTP.pro1-tRNA + 24 EF-Tu.GTP.pro2-tRNA + 16 EF-Tu.GTP.proL-tRNA + 8 EF-Tu.GTP.proM-tRNA + 16 EF-Tu.GTP.ser1-tRNA + 16 EF-Tu.GTP.ser2-tRNA + 40 EF-Tu.GTP.ser3-tRNA + 24 EF-Tu.GTP.serT-tRNA + 32 EF-Tu.GTP.serV-tRNA + 48 EF-Tu.GTP.thr1-tRNA + 16 EF-Tu.GTP.thr2-tRNA + 40 EF-Tu.GTP.thr3-tRNA + 24 EF-Tu.GTP.thrU-tRNA + 8 EF-Tu.GTP.trpT-tRNA + 56 EF-Tu.GTP.tyr1-tRNA + 112 EF-Tu.GTP.val1-tRNA + 64 EF-Tu.GTP.val2-tRNA + 24 EF-Tu.GTP.val3-tRNA + 11320 mg2 + rib_ini_b2096_8 -> rib_70_elo1_b2096_8_cplx. tl_elo_b2096_8_rib1, no gene assigned.
- 2256 H2O + rib_70_elo1_b2096_8_cplx -> 2256 EF-G.GDP + 2256 EF-Tu.GDP + 216 ala1_tRNA + 72 ala2_tRNA + 56 arg1_tRNA + 8 argU_tRNA + 8 argW_tRNA + 16 argX_tRNA + 112 asn1_tRNA + 128 asp1_tRNA + 32 cysT_tRNA + 8 fmet_tRNA + 72 gln1_tRNA + 48 gln2_tRNA + 120 glu1_tRNA + 88 gly1_tRNA + 16 glyT_tRNA + 32 glyU_tRNA + 4512 H+ + 104 hisR_tRNA + 112 ile1_tRNA + 8 ile2_tRNA + 104 leu1_tRNA + 32 leu2_tRNA + 32 leuU_tRNA + 24 leuZ_tRNA + 96 lys1_tRNA + 48 met1_tRNA + 11320 mg2 + 72 phe1_tRNA + 4512 Phosphate + 32 pro1_tRNA + 24 pro2_tRNA + 16 proL_tRNA + 8 proM_tRNA + rib_70_elo2_b2096_8_cplx + 16 ser1_tRNA + 16 ser2_tRNA + 40 ser3_tRNA + 24 serT_tRNA + 32 serV_tRNA + 48 thr1_tRNA + 16 thr2_tRNA + 40 thr3_tRNA + 24 thrU_tRNA + 8 trpT_tRNA + 56 tyr1_tRNA + 112 val1_tRNA + 64 val2_tRNA + 24 val3_tRNA. tl_elo_b2096_8_rib2, no gene assigned.
- 3490 EF-G.GTP + 330 EF-Tu.GTP.ala1-tRNA + 80 EF-Tu.GTP.ala2-tRNA + 160 EF-Tu.GTP.arg1-tRNA + 20 EF-Tu.GTP.argX-tRNA + 220 EF-Tu.GTP.asn1-tRNA + 220 EF-Tu.GTP.asp1-tRNA + 40 EF-Tu.GTP.cysT-tRNA + 100 EF-Tu.GTP.gln1-tRNA + 20 EF-Tu.GTP.gln2-tRNA + 140 EF-Tu.GTP.glu1-tRNA + 220 EF-Tu.GTP.gly1-tRNA + 50 EF-Tu.GTP.glyT-tRNA + 30 EF-Tu.GTP.glyU-tRNA + 80 EF-Tu.GTP.hisR-tRNA + 190 EF-Tu.GTP.ile1-tRNA + 10 EF-Tu.GTP.ile2-tRNA + 120 EF-Tu.GTP.leu1-tRNA + 50 EF-Tu.GTP.leu2-tRNA + 110 EF-Tu.GTP.leuU-tRNA + 10 EF-Tu.GTP.leuW-tRNA + 30 EF-Tu.GTP.leuZ-tRNA + 150 EF-Tu.GTP.lys1-tRNA + 90 EF-Tu.GTP.met1-tRNA + 80 EF-Tu.GTP.phe1-tRNA + 60 EF-Tu.GTP.pro1-tRNA + 10 EF-Tu.GTP.pro2-tRNA + 10 EF-Tu.GTP.proL-tRNA + 20 EF-Tu.GTP.proM-tRNA + 30 EF-Tu.GTP.ser1-tRNA + 40 EF-Tu.GTP.ser2-tRNA + 40 EF-Tu.GTP.ser3-tRNA + 30 EF-Tu.GTP.serT-tRNA + 60 EF-Tu.GTP.serV-tRNA + 60 EF-Tu.GTP.thr1-tRNA + 50 EF-Tu.GTP.thr2-tRNA + 30 EF-Tu.GTP.thr3-tRNA + 40 EF-Tu.GTP.thrU-tRNA + 10 EF-Tu.GTP.trpT-tRNA + 200 EF-Tu.GTP.tyr1-tRNA + 130 EF-Tu.GTP.val1-tRNA + 20 EF-Tu.GTP.val2-tRNA + 100 EF-Tu.GTP.val3-tRNA + 17450 mg2 + rib_ini_b2097_10 -> rib_70_elo1_b2097_10_cplx. tl_elo_b2097_10_rib1, no gene assigned.
- 3480 H2O + rib_70_elo1_b2097_10_cplx -> 3480 EF-G.GDP + 3480 EF-Tu.GDP + 330 ala1_tRNA + 70 ala2_tRNA + 160 arg1_tRNA + 20 argX_tRNA + 220 asn1_tRNA + 220 asp1_tRNA + 40 cysT_tRNA + 10 fmet_tRNA + 100 gln1_tRNA + 20 gln2_tRNA + 140 glu1_tRNA + 220 gly1_tRNA + 50 glyT_tRNA + 30 glyU_tRNA + 6960 H+ + 80 hisR_tRNA + 190 ile1_tRNA + 10 ile2_tRNA + 120 leu1_tRNA + 50 leu2_tRNA + 110 leuU_tRNA + 10 leuW_tRNA + 30 leuZ_tRNA + 150 lys1_tRNA + 90 met1_tRNA + 17450 mg2 + 80 phe1_tRNA + 6960 Phosphate + 60 pro1_tRNA + 10 pro2_tRNA + 10 proL_tRNA + 20 proM_tRNA + rib_70_elo2_b2097_10_cplx + 30 ser1_tRNA + 40 ser2_tRNA + 40 ser3_tRNA + 30 serT_tRNA + 60 serV_tRNA + 60 thr1_tRNA + 50 thr2_tRNA + 30 thr3_tRNA + 40 thrU_tRNA + 10 trpT_tRNA + 200 tyr1_tRNA + 130 val1_tRNA + 20 val2_tRNA + 100 val3_tRNA. tl_elo_b2097_10_rib2, no gene assigned.
- 349 EF-G.GTP + 33 EF-Tu.GTP.ala1-tRNA + 8 EF-Tu.GTP.ala2-tRNA + 16 EF-Tu.GTP.arg1-tRNA + 2 EF-Tu.GTP.argX-tRNA + 22 EF-Tu.GTP.asn1-tRNA + 22 EF-Tu.GTP.asp1-tRNA + 4 EF-Tu.GTP.cysT-tRNA + 10 EF-Tu.GTP.gln1-tRNA + 2 EF-Tu.GTP.gln2-tRNA + 14 EF-Tu.GTP.glu1-tRNA + 22 EF-Tu.GTP.gly1-tRNA + 5 EF-Tu.GTP.glyT-tRNA + 3 EF-Tu.GTP.glyU-tRNA + 8 EF-Tu.GTP.hisR-tRNA + 19 EF-Tu.GTP.ile1-tRNA + EF-Tu.GTP.ile2-tRNA + 12 EF-Tu.GTP.leu1-tRNA + 5 EF-Tu.GTP.leu2-tRNA + 11 EF-Tu.GTP.leuU-tRNA + EF-Tu.GTP.leuW-tRNA + 3 EF-Tu.GTP.leuZ-tRNA + 15 EF-Tu.GTP.lys1-tRNA + 9 EF-Tu.GTP.met1-tRNA + 8 EF-Tu.GTP.phe1-tRNA + 6 EF-Tu.GTP.pro1-tRNA + EF-Tu.GTP.pro2-tRNA + EF-Tu.GTP.proL-tRNA + 2 EF-Tu.GTP.proM-tRNA + 3 EF-Tu.GTP.ser1-tRNA + 4 EF-Tu.GTP.ser2-tRNA + 4 EF-Tu.GTP.ser3-tRNA + 3 EF-Tu.GTP.serT-tRNA + 6 EF-Tu.GTP.serV-tRNA + 6 EF-Tu.GTP.thr1-tRNA + 5 EF-Tu.GTP.thr2-tRNA + 3 EF-Tu.GTP.thr3-tRNA + 4 EF-Tu.GTP.thrU-tRNA + EF-Tu.GTP.trpT-tRNA + 20 EF-Tu.GTP.tyr1-tRNA + 13 EF-Tu.GTP.val1-tRNA + 2 EF-Tu.GTP.val2-tRNA + 10 EF-Tu.GTP.val3-tRNA + 1745 mg2 + rib_ini_b2097_1 -> rib_70_elo1_b2097_1_cplx. tl_elo_b2097_1_rib1, no gene assigned.
- 348 H2O + rib_70_elo1_b2097_1_cplx -> 348 EF-G.GDP + 348 EF-Tu.GDP + 33 ala1_tRNA + 7 ala2_tRNA + 16 arg1_tRNA + 2 argX_tRNA + 22 asn1_tRNA + 22 asp1_tRNA + 4 cysT_tRNA + fmet_tRNA + 10 gln1_tRNA + 2 gln2_tRNA + 14 glu1_tRNA + 22 gly1_tRNA + 5 glyT_tRNA + 3 glyU_tRNA + 696 H+ + 8 hisR_tRNA + 19 ile1_tRNA + ile2_tRNA + 12 leu1_tRNA + 5 leu2_tRNA + 11 leuU_tRNA + leuW_tRNA + 3 leuZ_tRNA + 15 lys1_tRNA + 9 met1_tRNA + 1745 mg2 + 8 phe1_tRNA + 696 Phosphate + 6 pro1_tRNA + pro2_tRNA + proL_tRNA + 2 proM_tRNA + rib_70_elo2_b2097_1_cplx + 3 ser1_tRNA + 4 ser2_tRNA + 4 ser3_tRNA + 3 serT_tRNA + 6 serV_tRNA + 6 thr1_tRNA + 5 thr2_tRNA + 3 thr3_tRNA + 4 thrU_tRNA + trpT_tRNA + 20 tyr1_tRNA + 13 val1_tRNA + 2 val2_tRNA + 10 val3_tRNA. tl_elo_b2097_1_rib2, no gene assigned.
- 6980 EF-G.GTP + 660 EF-Tu.GTP.ala1-tRNA + 160 EF-Tu.GTP.ala2-tRNA + 320 EF-Tu.GTP.arg1-tRNA + 40 EF-Tu.GTP.argX-tRNA + 440 EF-Tu.GTP.asn1-tRNA + 440 EF-Tu.GTP.asp1-tRNA + 80 EF-Tu.GTP.cysT-tRNA + 200 EF-Tu.GTP.gln1-tRNA + 40 EF-Tu.GTP.gln2-tRNA + 280 EF-Tu.GTP.glu1-tRNA + 440 EF-Tu.GTP.gly1-tRNA + 100 EF-Tu.GTP.glyT-tRNA + 60 EF-Tu.GTP.glyU-tRNA + 160 EF-Tu.GTP.hisR-tRNA + 380 EF-Tu.GTP.ile1-tRNA + 20 EF-Tu.GTP.ile2-tRNA + 240 EF-Tu.GTP.leu1-tRNA + 100 EF-Tu.GTP.leu2-tRNA + 220 EF-Tu.GTP.leuU-tRNA + 20 EF-Tu.GTP.leuW-tRNA + 60 EF-Tu.GTP.leuZ-tRNA + 300 EF-Tu.GTP.lys1-tRNA + 180 EF-Tu.GTP.met1-tRNA + 160 EF-Tu.GTP.phe1-tRNA + 120 EF-Tu.GTP.pro1-tRNA + 20 EF-Tu.GTP.pro2-tRNA + 20 EF-Tu.GTP.proL-tRNA + 40 EF-Tu.GTP.proM-tRNA + 60 EF-Tu.GTP.ser1-tRNA + 80 EF-Tu.GTP.ser2-tRNA + 80 EF-Tu.GTP.ser3-tRNA + 60 EF-Tu.GTP.serT-tRNA + 120 EF-Tu.GTP.serV-tRNA + 120 EF-Tu.GTP.thr1-tRNA + 100 EF-Tu.GTP.thr2-tRNA + 60 EF-Tu.GTP.thr3-tRNA + 80 EF-Tu.GTP.thrU-tRNA + 20 EF-Tu.GTP.trpT-tRNA + 400 EF-Tu.GTP.tyr1-tRNA + 260 EF-Tu.GTP.val1-tRNA + 40 EF-Tu.GTP.val2-tRNA + 200 EF-Tu.GTP.val3-tRNA + 34900 mg2 + rib_ini_b2097_20 -> rib_70_elo1_b2097_20_cplx. tl_elo_b2097_20_rib1, no gene assigned.
- 6960 H2O + rib_70_elo1_b2097_20_cplx -> 6960 EF-G.GDP + 6960 EF-Tu.GDP + 660 ala1_tRNA + 140 ala2_tRNA + 320 arg1_tRNA + 40 argX_tRNA + 440 asn1_tRNA + 440 asp1_tRNA + 80 cysT_tRNA + 20 fmet_tRNA + 200 gln1_tRNA + 40 gln2_tRNA + 280 glu1_tRNA + 440 gly1_tRNA + 100 glyT_tRNA + 60 glyU_tRNA + 13920 H+ + 160 hisR_tRNA + 380 ile1_tRNA + 20 ile2_tRNA + 240 leu1_tRNA + 100 leu2_tRNA + 220 leuU_tRNA + 20 leuW_tRNA + 60 leuZ_tRNA + 300 lys1_tRNA + 180 met1_tRNA + 34900 mg2 + 160 phe1_tRNA + 13920 Phosphate + 120 pro1_tRNA + 20 pro2_tRNA + 20 proL_tRNA + 40 proM_tRNA + rib_70_elo2_b2097_20_cplx + 60 ser1_tRNA + 80 ser2_tRNA + 80 ser3_tRNA + 60 serT_tRNA + 120 serV_tRNA + 120 thr1_tRNA + 100 thr2_tRNA + 60 thr3_tRNA + 80 thrU_tRNA + 20 trpT_tRNA + 400 tyr1_tRNA + 260 val1_tRNA + 40 val2_tRNA + 200 val3_tRNA. tl_elo_b2097_20_rib2, no gene assigned.
- 3975 EF-G.GTP + 375 EF-Tu.GTP.ala1-tRNA + 135 EF-Tu.GTP.ala2-tRNA + 195 EF-Tu.GTP.arg1-tRNA + 30 EF-Tu.GTP.argX-tRNA + 90 EF-Tu.GTP.asn1-tRNA + 225 EF-Tu.GTP.asp1-tRNA + 45 EF-Tu.GTP.cysT-tRNA + 120 EF-Tu.GTP.gln1-tRNA + 90 EF-Tu.GTP.gln2-tRNA + 195 EF-Tu.GTP.glu1-tRNA + 270 EF-Tu.GTP.gly1-tRNA + 30 EF-Tu.GTP.glyU-tRNA + 120 EF-Tu.GTP.hisR-tRNA + 165 EF-Tu.GTP.ile1-tRNA + 15 EF-Tu.GTP.ile2-tRNA + 165 EF-Tu.GTP.leu1-tRNA + 90 EF-Tu.GTP.leu2-tRNA + 120 EF-Tu.GTP.leuU-tRNA + 30 EF-Tu.GTP.leuW-tRNA + 45 EF-Tu.GTP.leuZ-tRNA + 105 EF-Tu.GTP.lys1-tRNA + 90 EF-Tu.GTP.met1-tRNA + 90 EF-Tu.GTP.phe1-tRNA + 90 EF-Tu.GTP.pro1-tRNA + 30 EF-Tu.GTP.pro2-tRNA + 15 EF-Tu.GTP.proL-tRNA + 45 EF-Tu.GTP.proM-tRNA + 15 EF-Tu.GTP.ser2-tRNA + 90 EF-Tu.GTP.ser3-tRNA + 60 EF-Tu.GTP.serT-tRNA + 90 EF-Tu.GTP.serV-tRNA + 165 EF-Tu.GTP.thr1-tRNA + 60 EF-Tu.GTP.thr2-tRNA + 60 EF-Tu.GTP.thr3-tRNA + 30 EF-Tu.GTP.thrU-tRNA + 75 EF-Tu.GTP.trpT-tRNA + 45 EF-Tu.GTP.tyr1-tRNA + 150 EF-Tu.GTP.val1-tRNA + 15 EF-Tu.GTP.val2-tRNA + 105 EF-Tu.GTP.val3-tRNA + 19875 mg2 + rib_ini_b2103_15 -> rib_70_elo1_b2103_15_cplx. tl_elo_b2103_15_rib1, no gene assigned.
- 3960 H2O + rib_70_elo1_b2103_15_cplx -> 3960 EF-G.GDP + 3960 EF-Tu.GDP + 375 ala1_tRNA + 135 ala2_tRNA + 195 arg1_tRNA + 30 argX_tRNA + 90 asn1_tRNA + 225 asp1_tRNA + 45 cysT_tRNA + 15 fmet_tRNA + 120 gln1_tRNA + 90 gln2_tRNA + 195 glu1_tRNA + 270 gly1_tRNA + 30 glyU_tRNA + 7920 H+ + 120 hisR_tRNA + 165 ile1_tRNA + 15 ile2_tRNA + 165 leu1_tRNA + 90 leu2_tRNA + 120 leuU_tRNA + 30 leuW_tRNA + 45 leuZ_tRNA + 105 lys1_tRNA + 90 met1_tRNA + 19875 mg2 + 90 phe1_tRNA + 7920 Phosphate + 90 pro1_tRNA + 30 pro2_tRNA + 15 proL_tRNA + 45 proM_tRNA + rib_70_elo2_b2103_15_cplx + 15 ser2_tRNA + 90 ser3_tRNA + 60 serT_tRNA + 90 serV_tRNA + 165 thr1_tRNA + 60 thr2_tRNA + 60 thr3_tRNA + 30 thrU_tRNA + 60 trpT_tRNA + 45 tyr1_tRNA + 150 val1_tRNA + 15 val2_tRNA + 105 val3_tRNA. tl_elo_b2103_15_rib2, no gene assigned.
- 265 EF-G.GTP + 25 EF-Tu.GTP.ala1-tRNA + 9 EF-Tu.GTP.ala2-tRNA + 13 EF-Tu.GTP.arg1-tRNA + 2 EF-Tu.GTP.argX-tRNA + 6 EF-Tu.GTP.asn1-tRNA + 15 EF-Tu.GTP.asp1-tRNA + 3 EF-Tu.GTP.cysT-tRNA + 8 EF-Tu.GTP.gln1-tRNA + 6 EF-Tu.GTP.gln2-tRNA + 13 EF-Tu.GTP.glu1-tRNA + 18 EF-Tu.GTP.gly1-tRNA + 2 EF-Tu.GTP.glyU-tRNA + 8 EF-Tu.GTP.hisR-tRNA + 11 EF-Tu.GTP.ile1-tRNA + EF-Tu.GTP.ile2-tRNA + 11 EF-Tu.GTP.leu1-tRNA + 6 EF-Tu.GTP.leu2-tRNA + 8 EF-Tu.GTP.leuU-tRNA + 2 EF-Tu.GTP.leuW-tRNA + 3 EF-Tu.GTP.leuZ-tRNA + 7 EF-Tu.GTP.lys1-tRNA + 6 EF-Tu.GTP.met1-tRNA + 6 EF-Tu.GTP.phe1-tRNA + 6 EF-Tu.GTP.pro1-tRNA + 2 EF-Tu.GTP.pro2-tRNA + EF-Tu.GTP.proL-tRNA + 3 EF-Tu.GTP.proM-tRNA + EF-Tu.GTP.ser2-tRNA + 6 EF-Tu.GTP.ser3-tRNA + 4 EF-Tu.GTP.serT-tRNA + 6 EF-Tu.GTP.serV-tRNA + 11 EF-Tu.GTP.thr1-tRNA + 4 EF-Tu.GTP.thr2-tRNA + 4 EF-Tu.GTP.thr3-tRNA + 2 EF-Tu.GTP.thrU-tRNA + 5 EF-Tu.GTP.trpT-tRNA + 3 EF-Tu.GTP.tyr1-tRNA + 10 EF-Tu.GTP.val1-tRNA + EF-Tu.GTP.val2-tRNA + 7 EF-Tu.GTP.val3-tRNA + 1325 mg2 + rib_ini_b2103_1 -> rib_70_elo1_b2103_1_cplx. tl_elo_b2103_1_rib1, no gene assigned.
- 264 H2O + rib_70_elo1_b2103_1_cplx -> 264 EF-G.GDP + 264 EF-Tu.GDP + 25 ala1_tRNA + 9 ala2_tRNA + 13 arg1_tRNA + 2 argX_tRNA + 6 asn1_tRNA + 15 asp1_tRNA + 3 cysT_tRNA + fmet_tRNA + 8 gln1_tRNA + 6 gln2_tRNA + 13 glu1_tRNA + 18 gly1_tRNA + 2 glyU_tRNA + 528 H+ + 8 hisR_tRNA + 11 ile1_tRNA + ile2_tRNA + 11 leu1_tRNA + 6 leu2_tRNA + 8 leuU_tRNA + 2 leuW_tRNA + 3 leuZ_tRNA + 7 lys1_tRNA + 6 met1_tRNA + 1325 mg2 + 6 phe1_tRNA + 528 Phosphate + 6 pro1_tRNA + 2 pro2_tRNA + proL_tRNA + 3 proM_tRNA + rib_70_elo2_b2103_1_cplx + ser2_tRNA + 6 ser3_tRNA + 4 serT_tRNA + 6 serV_tRNA + 11 thr1_tRNA + 4 thr2_tRNA + 4 thr3_tRNA + 2 thrU_tRNA + 4 trpT_tRNA + 3 tyr1_tRNA + 10 val1_tRNA + val2_tRNA + 7 val3_tRNA. tl_elo_b2103_1_rib2, no gene assigned.
- 1855 EF-G.GTP + 175 EF-Tu.GTP.ala1-tRNA + 63 EF-Tu.GTP.ala2-tRNA + 91 EF-Tu.GTP.arg1-tRNA + 14 EF-Tu.GTP.argX-tRNA + 42 EF-Tu.GTP.asn1-tRNA + 105 EF-Tu.GTP.asp1-tRNA + 21 EF-Tu.GTP.cysT-tRNA + 56 EF-Tu.GTP.gln1-tRNA + 42 EF-Tu.GTP.gln2-tRNA + 91 EF-Tu.GTP.glu1-tRNA + 126 EF-Tu.GTP.gly1-tRNA + 14 EF-Tu.GTP.glyU-tRNA + 56 EF-Tu.GTP.hisR-tRNA + 77 EF-Tu.GTP.ile1-tRNA + 7 EF-Tu.GTP.ile2-tRNA + 77 EF-Tu.GTP.leu1-tRNA + 42 EF-Tu.GTP.leu2-tRNA + 56 EF-Tu.GTP.leuU-tRNA + 14 EF-Tu.GTP.leuW-tRNA + 21 EF-Tu.GTP.leuZ-tRNA + 49 EF-Tu.GTP.lys1-tRNA + 42 EF-Tu.GTP.met1-tRNA + 42 EF-Tu.GTP.phe1-tRNA + 42 EF-Tu.GTP.pro1-tRNA + 14 EF-Tu.GTP.pro2-tRNA + 7 EF-Tu.GTP.proL-tRNA + 21 EF-Tu.GTP.proM-tRNA + 7 EF-Tu.GTP.ser2-tRNA + 42 EF-Tu.GTP.ser3-tRNA + 28 EF-Tu.GTP.serT-tRNA + 42 EF-Tu.GTP.serV-tRNA + 77 EF-Tu.GTP.thr1-tRNA + 28 EF-Tu.GTP.thr2-tRNA + 28 EF-Tu.GTP.thr3-tRNA + 14 EF-Tu.GTP.thrU-tRNA + 35 EF-Tu.GTP.trpT-tRNA + 21 EF-Tu.GTP.tyr1-tRNA + 70 EF-Tu.GTP.val1-tRNA + 7 EF-Tu.GTP.val2-tRNA + 49 EF-Tu.GTP.val3-tRNA + 9275 mg2 + rib_ini_b2103_7 -> rib_70_elo1_b2103_7_cplx. tl_elo_b2103_7_rib1, no gene assigned.
- 1848 H2O + rib_70_elo1_b2103_7_cplx -> 1848 EF-G.GDP + 1848 EF-Tu.GDP + 175 ala1_tRNA + 63 ala2_tRNA + 91 arg1_tRNA + 14 argX_tRNA + 42 asn1_tRNA + 105 asp1_tRNA + 21 cysT_tRNA + 7 fmet_tRNA + 56 gln1_tRNA + 42 gln2_tRNA + 91 glu1_tRNA + 126 gly1_tRNA + 14 glyU_tRNA + 3696 H+ + 56 hisR_tRNA + 77 ile1_tRNA + 7 ile2_tRNA + 77 leu1_tRNA + 42 leu2_tRNA + 56 leuU_tRNA + 14 leuW_tRNA + 21 leuZ_tRNA + 49 lys1_tRNA + 42 met1_tRNA + 9275 mg2 + 42 phe1_tRNA + 3696 Phosphate + 42 pro1_tRNA + 14 pro2_tRNA + 7 proL_tRNA + 21 proM_tRNA + rib_70_elo2_b2103_7_cplx + 7 ser2_tRNA + 42 ser3_tRNA + 28 serT_tRNA + 42 serV_tRNA + 77 thr1_tRNA + 28 thr2_tRNA + 28 thr3_tRNA + 14 thrU_tRNA + 28 trpT_tRNA + 21 tyr1_tRNA + 70 val1_tRNA + 7 val2_tRNA + 49 val3_tRNA. tl_elo_b2103_7_rib2, no gene assigned.
- 3915 EF-G.GTP + 525 EF-Tu.GTP.ala1-tRNA + 150 EF-Tu.GTP.ala2-tRNA + 105 EF-Tu.GTP.arg1-tRNA + 15 EF-Tu.GTP.argU-tRNA + 30 EF-Tu.GTP.argX-tRNA + 105 EF-Tu.GTP.asn1-tRNA + 165 EF-Tu.GTP.asp1-tRNA + 90 EF-Tu.GTP.cysT-tRNA + 75 EF-Tu.GTP.gln1-tRNA + 135 EF-Tu.GTP.gln2-tRNA + 180 EF-Tu.GTP.glu1-tRNA + 225 EF-Tu.GTP.gly1-tRNA + 75 EF-Tu.GTP.glyT-tRNA + 15 EF-Tu.GTP.glyU-tRNA + 165 EF-Tu.GTP.hisR-tRNA + 135 EF-Tu.GTP.ile1-tRNA + 30 EF-Tu.GTP.ile2-tRNA + 90 EF-Tu.GTP.leu1-tRNA + 60 EF-Tu.GTP.leu2-tRNA + 120 EF-Tu.GTP.leuU-tRNA + 90 EF-Tu.GTP.leuZ-tRNA + 60 EF-Tu.GTP.lys1-tRNA + 105 EF-Tu.GTP.met1-tRNA + 105 EF-Tu.GTP.phe1-tRNA + 30 EF-Tu.GTP.pro1-tRNA + 15 EF-Tu.GTP.pro2-tRNA + 30 EF-Tu.GTP.proL-tRNA + 90 EF-Tu.GTP.proM-tRNA + 15 EF-Tu.GTP.ser1-tRNA + 60 EF-Tu.GTP.ser2-tRNA + 45 EF-Tu.GTP.ser3-tRNA + 15 EF-Tu.GTP.serT-tRNA + 75 EF-Tu.GTP.serV-tRNA + 120 EF-Tu.GTP.thr1-tRNA + 60 EF-Tu.GTP.thr2-tRNA + 60 EF-Tu.GTP.thr3-tRNA + 45 EF-Tu.GTP.thrU-tRNA + 45 EF-Tu.GTP.trpT-tRNA + 30 EF-Tu.GTP.tyr1-tRNA + 150 EF-Tu.GTP.val1-tRNA + 90 EF-Tu.GTP.val2-tRNA + 90 EF-Tu.GTP.val3-tRNA + 19575 mg2 + rib_ini_b2104_15 -> rib_70_elo1_b2104_15_cplx. tl_elo_b2104_15_rib1, no gene assigned.
- 3900 H2O + rib_70_elo1_b2104_15_cplx -> 3900 EF-G.GDP + 3900 EF-Tu.GDP + 510 ala1_tRNA + 150 ala2_tRNA + 105 arg1_tRNA + 15 argU_tRNA + 30 argX_tRNA + 105 asn1_tRNA + 165 asp1_tRNA + 90 cysT_tRNA + 15 fmet_tRNA + 75 gln1_tRNA + 135 gln2_tRNA + 180 glu1_tRNA + 225 gly1_tRNA + 75 glyT_tRNA + 15 glyU_tRNA + 7800 H+ + 165 hisR_tRNA + 135 ile1_tRNA + 30 ile2_tRNA + 90 leu1_tRNA + 60 leu2_tRNA + 120 leuU_tRNA + 90 leuZ_tRNA + 60 lys1_tRNA + 105 met1_tRNA + 19575 mg2 + 105 phe1_tRNA + 7800 Phosphate + 30 pro1_tRNA + 15 pro2_tRNA + 30 proL_tRNA + 90 proM_tRNA + rib_70_elo2_b2104_15_cplx + 15 ser1_tRNA + 60 ser2_tRNA + 45 ser3_tRNA + 15 serT_tRNA + 75 serV_tRNA + 120 thr1_tRNA + 60 thr2_tRNA + 60 thr3_tRNA + 45 thrU_tRNA + 45 trpT_tRNA + 30 tyr1_tRNA + 150 val1_tRNA + 90 val2_tRNA + 90 val3_tRNA. tl_elo_b2104_15_rib2, no gene assigned.
- 261 EF-G.GTP + 35 EF-Tu.GTP.ala1-tRNA + 10 EF-Tu.GTP.ala2-tRNA + 7 EF-Tu.GTP.arg1-tRNA + EF-Tu.GTP.argU-tRNA + 2 EF-Tu.GTP.argX-tRNA + 7 EF-Tu.GTP.asn1-tRNA + 11 EF-Tu.GTP.asp1-tRNA + 6 EF-Tu.GTP.cysT-tRNA + 5 EF-Tu.GTP.gln1-tRNA + 9 EF-Tu.GTP.gln2-tRNA + 12 EF-Tu.GTP.glu1-tRNA + 15 EF-Tu.GTP.gly1-tRNA + 5 EF-Tu.GTP.glyT-tRNA + EF-Tu.GTP.glyU-tRNA + 11 EF-Tu.GTP.hisR-tRNA + 9 EF-Tu.GTP.ile1-tRNA + 2 EF-Tu.GTP.ile2-tRNA + 6 EF-Tu.GTP.leu1-tRNA + 4 EF-Tu.GTP.leu2-tRNA + 8 EF-Tu.GTP.leuU-tRNA + 6 EF-Tu.GTP.leuZ-tRNA + 4 EF-Tu.GTP.lys1-tRNA + 7 EF-Tu.GTP.met1-tRNA + 7 EF-Tu.GTP.phe1-tRNA + 2 EF-Tu.GTP.pro1-tRNA + EF-Tu.GTP.pro2-tRNA + 2 EF-Tu.GTP.proL-tRNA + 6 EF-Tu.GTP.proM-tRNA + EF-Tu.GTP.ser1-tRNA + 4 EF-Tu.GTP.ser2-tRNA + 3 EF-Tu.GTP.ser3-tRNA + EF-Tu.GTP.serT-tRNA + 5 EF-Tu.GTP.serV-tRNA + 8 EF-Tu.GTP.thr1-tRNA + 4 EF-Tu.GTP.thr2-tRNA + 4 EF-Tu.GTP.thr3-tRNA + 3 EF-Tu.GTP.thrU-tRNA + 3 EF-Tu.GTP.trpT-tRNA + 2 EF-Tu.GTP.tyr1-tRNA + 10 EF-Tu.GTP.val1-tRNA + 6 EF-Tu.GTP.val2-tRNA + 6 EF-Tu.GTP.val3-tRNA + 1305 mg2 + rib_ini_b2104_1 -> rib_70_elo1_b2104_1_cplx. tl_elo_b2104_1_rib1, no gene assigned.
- 260 H2O + rib_70_elo1_b2104_1_cplx -> 260 EF-G.GDP + 260 EF-Tu.GDP + 34 ala1_tRNA + 10 ala2_tRNA + 7 arg1_tRNA + argU_tRNA + 2 argX_tRNA + 7 asn1_tRNA + 11 asp1_tRNA + 6 cysT_tRNA + fmet_tRNA + 5 gln1_tRNA + 9 gln2_tRNA + 12 glu1_tRNA + 15 gly1_tRNA + 5 glyT_tRNA + glyU_tRNA + 520 H+ + 11 hisR_tRNA + 9 ile1_tRNA + 2 ile2_tRNA + 6 leu1_tRNA + 4 leu2_tRNA + 8 leuU_tRNA + 6 leuZ_tRNA + 4 lys1_tRNA + 7 met1_tRNA + 1305 mg2 + 7 phe1_tRNA + 520 Phosphate + 2 pro1_tRNA + pro2_tRNA + 2 proL_tRNA + 6 proM_tRNA + rib_70_elo2_b2104_1_cplx + ser1_tRNA + 4 ser2_tRNA + 3 ser3_tRNA + serT_tRNA + 5 serV_tRNA + 8 thr1_tRNA + 4 thr2_tRNA + 4 thr3_tRNA + 3 thrU_tRNA + 3 trpT_tRNA + 2 tyr1_tRNA + 10 val1_tRNA + 6 val2_tRNA + 6 val3_tRNA. tl_elo_b2104_1_rib2, no gene assigned.
- 1827 EF-G.GTP + 245 EF-Tu.GTP.ala1-tRNA + 70 EF-Tu.GTP.ala2-tRNA + 49 EF-Tu.GTP.arg1-tRNA + 7 EF-Tu.GTP.argU-tRNA + 14 EF-Tu.GTP.argX-tRNA + 49 EF-Tu.GTP.asn1-tRNA + 77 EF-Tu.GTP.asp1-tRNA + 42 EF-Tu.GTP.cysT-tRNA + 35 EF-Tu.GTP.gln1-tRNA + 63 EF-Tu.GTP.gln2-tRNA + 84 EF-Tu.GTP.glu1-tRNA + 105 EF-Tu.GTP.gly1-tRNA + 35 EF-Tu.GTP.glyT-tRNA + 7 EF-Tu.GTP.glyU-tRNA + 77 EF-Tu.GTP.hisR-tRNA + 63 EF-Tu.GTP.ile1-tRNA + 14 EF-Tu.GTP.ile2-tRNA + 42 EF-Tu.GTP.leu1-tRNA + 28 EF-Tu.GTP.leu2-tRNA + 56 EF-Tu.GTP.leuU-tRNA + 42 EF-Tu.GTP.leuZ-tRNA + 28 EF-Tu.GTP.lys1-tRNA + 49 EF-Tu.GTP.met1-tRNA + 49 EF-Tu.GTP.phe1-tRNA + 14 EF-Tu.GTP.pro1-tRNA + 7 EF-Tu.GTP.pro2-tRNA + 14 EF-Tu.GTP.proL-tRNA + 42 EF-Tu.GTP.proM-tRNA + 7 EF-Tu.GTP.ser1-tRNA + 28 EF-Tu.GTP.ser2-tRNA + 21 EF-Tu.GTP.ser3-tRNA + 7 EF-Tu.GTP.serT-tRNA + 35 EF-Tu.GTP.serV-tRNA + 56 EF-Tu.GTP.thr1-tRNA + 28 EF-Tu.GTP.thr2-tRNA + 28 EF-Tu.GTP.thr3-tRNA + 21 EF-Tu.GTP.thrU-tRNA + 21 EF-Tu.GTP.trpT-tRNA + 14 EF-Tu.GTP.tyr1-tRNA + 70 EF-Tu.GTP.val1-tRNA + 42 EF-Tu.GTP.val2-tRNA + 42 EF-Tu.GTP.val3-tRNA + 9135 mg2 + rib_ini_b2104_7 -> rib_70_elo1_b2104_7_cplx. tl_elo_b2104_7_rib1, no gene assigned.
- 1820 H2O + rib_70_elo1_b2104_7_cplx -> 1820 EF-G.GDP + 1820 EF-Tu.GDP + 238 ala1_tRNA + 70 ala2_tRNA + 49 arg1_tRNA + 7 argU_tRNA + 14 argX_tRNA + 49 asn1_tRNA + 77 asp1_tRNA + 42 cysT_tRNA + 7 fmet_tRNA + 35 gln1_tRNA + 63 gln2_tRNA + 84 glu1_tRNA + 105 gly1_tRNA + 35 glyT_tRNA + 7 glyU_tRNA + 3640 H+ + 77 hisR_tRNA + 63 ile1_tRNA + 14 ile2_tRNA + 42 leu1_tRNA + 28 leu2_tRNA + 56 leuU_tRNA + 42 leuZ_tRNA + 28 lys1_tRNA + 49 met1_tRNA + 9135 mg2 + 49 phe1_tRNA + 3640 Phosphate + 14 pro1_tRNA + 7 pro2_tRNA + 14 proL_tRNA + 42 proM_tRNA + rib_70_elo2_b2104_7_cplx + 7 ser1_tRNA + 28 ser2_tRNA + 21 ser3_tRNA + 7 serT_tRNA + 35 serV_tRNA + 56 thr1_tRNA + 28 thr2_tRNA + 28 thr3_tRNA + 21 thrU_tRNA + 21 trpT_tRNA + 14 tyr1_tRNA + 70 val1_tRNA + 42 val2_tRNA + 42 val3_tRNA. tl_elo_b2104_7_rib2, no gene assigned.
- 12844 EF-G.GTP + 817 EF-Tu.GTP.ala1-tRNA + 304 EF-Tu.GTP.ala2-tRNA + 608 EF-Tu.GTP.arg1-tRNA + 19 EF-Tu.GTP.argW-tRNA + 551 EF-Tu.GTP.asn1-tRNA + 855 EF-Tu.GTP.asp1-tRNA + 152 EF-Tu.GTP.cysT-tRNA + 456 EF-Tu.GTP.gln1-tRNA + 76 EF-Tu.GTP.gln2-tRNA + 836 EF-Tu.GTP.glu1-tRNA + 855 EF-Tu.GTP.gly1-tRNA + 19 EF-Tu.GTP.glyU-tRNA + 304 EF-Tu.GTP.hisR-tRNA + 684 EF-Tu.GTP.ile1-tRNA + 855 EF-Tu.GTP.leu1-tRNA + 76 EF-Tu.GTP.leu2-tRNA + 133 EF-Tu.GTP.leuU-tRNA + 19 EF-Tu.GTP.leuW-tRNA + 760 EF-Tu.GTP.lys1-tRNA + 380 EF-Tu.GTP.met1-tRNA + 703 EF-Tu.GTP.phe1-tRNA + 513 EF-Tu.GTP.pro1-tRNA + 57 EF-Tu.GTP.pro2-tRNA + 19 EF-Tu.GTP.proL-tRNA + 19 EF-Tu.GTP.proM-tRNA + 133 EF-Tu.GTP.ser1-tRNA + 247 EF-Tu.GTP.ser2-tRNA + 57 EF-Tu.GTP.ser3-tRNA + 57 EF-Tu.GTP.serT-tRNA + 285 EF-Tu.GTP.serV-tRNA + 266 EF-Tu.GTP.thr1-tRNA + 133 EF-Tu.GTP.thr2-tRNA + 114 EF-Tu.GTP.thr3-tRNA + 19 EF-Tu.GTP.thrU-tRNA + 209 EF-Tu.GTP.trpT-tRNA + 456 EF-Tu.GTP.tyr1-tRNA + 475 EF-Tu.GTP.val1-tRNA + 152 EF-Tu.GTP.val2-tRNA + 171 EF-Tu.GTP.val3-tRNA + 64220 mg2 + rib_ini_b2114_19 -> rib_70_elo1_b2114_19_cplx. tl_elo_b2114_19_rib1, no gene assigned.
- 12825 H2O + rib_70_elo1_b2114_19_cplx -> 12825 EF-G.GDP + 12825 EF-Tu.GDP + 817 ala1_tRNA + 304 ala2_tRNA + 608 arg1_tRNA + 19 argW_tRNA + 551 asn1_tRNA + 855 asp1_tRNA + 152 cysT_tRNA + 19 fmet_tRNA + 456 gln1_tRNA + 76 gln2_tRNA + 836 glu1_tRNA + 855 gly1_tRNA + 19 glyU_tRNA + 25650 H+ + 304 hisR_tRNA + 684 ile1_tRNA + 855 leu1_tRNA + 76 leu2_tRNA + 133 leuU_tRNA + 19 leuW_tRNA + 741 lys1_tRNA + 380 met1_tRNA + 64220 mg2 + 703 phe1_tRNA + 25650 Phosphate + 513 pro1_tRNA + 57 pro2_tRNA + 19 proL_tRNA + 19 proM_tRNA + rib_70_elo2_b2114_19_cplx + 133 ser1_tRNA + 247 ser2_tRNA + 57 ser3_tRNA + 57 serT_tRNA + 285 serV_tRNA + 266 thr1_tRNA + 133 thr2_tRNA + 114 thr3_tRNA + 19 thrU_tRNA + 209 trpT_tRNA + 456 tyr1_tRNA + 475 val1_tRNA + 152 val2_tRNA + 171 val3_tRNA. tl_elo_b2114_19_rib2, no gene assigned.